Listeria_monocytogenes_J0161_FSL_R2_499 (opencobra/cobratoolbox): Starch and sucrose metabolism
Organism: Listeria monocytogenes J0161
17 reactions and 17 genes.

1. 1,4-beta-D-Glucan glucohydrolase, EC 3.2.1.21, 3.2.1.74
   Water + cellobiose → 2 D-glucose  (cytosol)
   Genes: 393130.11.peg.411 or 393130.11.peg.2912 or 393130.11.peg.319 or 393130.11.peg.19 or 393130.11.peg.278 or 393130.11.peg.1774 or 393130.11.peg.617 or 393130.11.peg.289 or 393130.11.peg.2895

2. beta-glucosidase (methyl-alpha-D-glucoside)
   Water + alpha-Methyl-D-glucoside ⇌ D-glucose + methanol  (cytosol)
   Genes: 393130.11.peg.411 or 393130.11.peg.2912 or 393130.11.peg.319 or 393130.11.peg.19 or 393130.11.peg.278 or 393130.11.peg.1774 or 393130.11.peg.617 or 393130.11.peg.289 or 393130.11.peg.2895

3. beta-glucosidase
   Water + beta-Methylglucoside ⇌ D-glucose + methanol  (cytosol)
   Genes: 393130.11.peg.411 or 393130.11.peg.2912 or 393130.11.peg.319 or 393130.11.peg.19 or 393130.11.peg.278 or 393130.11.peg.1774 or 393130.11.peg.617 or 393130.11.peg.289 or 393130.11.peg.2895

4. Maltose phosphorylase
   hydrogenphosphate + Maltose ⇌ D-glucose + beta D-Glucose 1-phosphate  (cytosol)
   Genes: 393130.11.peg.2964 and (393130.11.peg.2174 or 393130.11.peg.2964)

5. alpha,alpha-Trehalose:orthophosphate beta-D-glucosyltransferase
   hydrogenphosphate + Trehalose ⇌ D-glucose + beta D-Glucose 1-phosphate  (cytosol)
   Genes: 393130.11.peg.2964 and (393130.11.peg.2174 or 393130.11.peg.2964)

6. 1,4-beta-D-Glucan glucohydrolase, reversible
   Water + cellobiose ⇌ 2 beta D-glucose  (cytosol)
   Genes: 393130.11.peg.411 or 393130.11.peg.2912 or 393130.11.peg.319 or 393130.11.peg.19 or 393130.11.peg.278 or 393130.11.peg.1774 or 393130.11.peg.617 or 393130.11.peg.289 or 393130.11.peg.2895

7. Maltodextrin glucosidase (dextrin)
   5 Water + Dextrin → 6 D-glucose  (cytosol)
   Genes: 393130.11.peg.193

8. beta-fructofuranosidase, EC 3.2.1.26
   Water + Sucrose 6-phosphate → D-Glucose 6-phosphate + D-Fructose  (cytosol)

9. Isomaltose 6-alpha-D-glucanohydrolase
   Water + Isomaltose, Brachiose → 2 D-glucose  (cytosol)
   Genes: 393130.11.peg.193

10. Maltodextrin glucosidase (maltoheptaose), EC 3.2.1.20
   Water + maltoheptaose → D-glucose + Maltohexaose  (cytosol)
   Genes: 393130.11.peg.193

11. Maltodextrin glucosidase (maltohexaose), EC 3.2.1.20
   Water + Maltohexaose → D-glucose + maltopentaose  (cytosol)
   Genes: 393130.11.peg.193

12. Maltodextrin glucosidase (maltopentaose), EC 3.2.1.20, 3.2.1.74
   Water + maltopentaose → D-glucose + Maltotetraose  (cytosol)
   Genes: 393130.11.peg.193

13. Maltodextrin glucosidase (maltotetraose)
   Water + Maltotetraose → D-glucose + maltotriose  (cytosol)
   Genes: 393130.11.peg.193

14. Maltodextrin glucosidase (maltotriose), EC 3.2.1.20
   Water + maltotriose → D-glucose + Maltose  (cytosol)
   Genes: 393130.11.peg.193

15. alpha-glucosidase, EC 3.2.1.20
   Water + Maltose → 2 D-glucose  (cytosol)
   Genes: 393130.11.peg.193 or 393130.11.peg.192

16. maltose O-acetyltransferase, EC 2.3.1.79
   Acetyl-CoA + Maltose ⇌ Coenzyme A + Acetyl-maltose  (cytosol)
   Genes: 393130.11.peg.469 or 393130.11.peg.711

17. trehalose-6-phosphate hydrolase, EC 3.2.1.122, 3.2.1.93
   Water + alpha,alpha-Trehalose 6-phosphate → D-Glucose 6-phosphate + D-glucose  (cytosol)
   Genes: 393130.11.peg.912 or 393130.11.peg.1299

Genes: 393130.11.peg.411, 393130.11.peg.2912, 393130.11.peg.319, 393130.11.peg.19, 393130.11.peg.278, 393130.11.peg.1774, 393130.11.peg.617, 393130.11.peg.289, 393130.11.peg.2895, 393130.11.peg.193, 393130.11.peg.192, 393130.11.peg.469, 393130.11.peg.711, 393130.11.peg.2964, 393130.11.peg.2174, 393130.11.peg.912, 393130.11.peg.1299